One subsystem of AGORA2 Escherichia coli 99 0814, a genome-scale metabolic model of Escherichia coli 99 0814, version 2.01: 5 reactions and 6 genes.

reaction | equation | compartment | EC | gene rule | PMID
6-phospho-3-hexuloisomerase | D-arabino-6-Phospho-hex-3-ulose <-> D-Fructose 6-phosphate | cytosol | 5.3.1.27 | BC51_RS04405 or WP_001149589.1 | -
alpha,beta-Dihydroxyethyl-TPP:formaldehyde glycolaldehydetransferase | alpha,beta-Dihydroxyethyl-ThDP + formaldehyde <-> glycerone + H+ + Thiamine diphosphate | cytosol | - | WP_001685365.1 | -
D-Xylulose-5-phosphate:formaldehyde glycolaldehydetransferase | formaldehyde + D-xylulose 5-phosphate(2-) <-> glycerone + Glyceraldehyde 3-phosphate | cytosol | - | WP_001685365.1 | -
formaldehyde dehydrogenase | hydroxymethylglutathione + NAD+ <-> S-formylglutathionate(1-) + H+ + NADH | cytosol | 1.1.1, 1.1.1.284 | BC51_RS21110 or WP_000842102.1 | -
S-(hydroxymethyl)glutathione:NADP+ oxidoreductase | S-(hydroxymethyl)glutathione(1-) + NADP+ <-> S-formylglutathionate(1-) + H+ + NADPH | cytosol | 1.1.1.284 | WP_000646142.1 or (BC51_RS21110 or WP_000842102.1) | -

Genes: BC51_RS04405, WP_001149589.1, WP_001685365.1, BC51_RS21110, WP_000842102.1, WP_000646142.1

Subsystem: Methane metabolism